AGORA2 Enterococcus faecalis 7430416 3: Folate metabolism
Organism: Enterococcus faecalis 7430416 3
22 reactions and 15 genes.

1. 4-amino-4-deoxychorismate synthase, EC 2.6.1.85
   chorismate + L-glutamine -> 4-amino-4-deoxychorismate + L-glutamate  (cytosol)

2. 4-aminobenzoate synthase, EC 4.1.3.38
   4-amino-4-deoxychorismate -> 4-Aminobenzoate + H+ + Pyruvate  (cytosol)

3. dihydropteroate synthase, EC 2.5.1.15
   2-Amino-4-hydroxy-6-hydroxymethyl-7,8-dihydropteridine + 4-Aminobenzoate -> Dihydropteroate + H2O  (cytosol)
   Genes: QA9_RS14720

4. dihydrofolate synthase, EC 6.3.2.12
   ATP + Dihydropteroate + L-glutamate -> ADP + 7,8-Dihydrofolate + H+ + phosphate  (cytosol)
   Genes: 1151207.3.2381_11_19.peg

5. dihydrofolate reductase, EC 1.5.1.3
   7,8-Dihydrofolate + NADP+ <-> Folate + NADPH  (cytosol)
   Genes: QA9_RS17200

6. Dihydrofolate Reductase, EC 1.5.1.3
   7,8-Dihydrofolate + H+ + NADPH <-> NADP+ + 5,6,7,8-Tetrahydrofolate  (cytosol)
   Genes: 1151207.3.1408_12.peg or 1151207.3.272_12.peg

7. TetrahydrofolateL-glutamate gamma-ligase (ADP-forming), EC 6.3.2.17
   ATP + L-glutamate + 5,6,7,8-Tetrahydrofolate -> ADP + H+ + phosphate + Tetrahydrofolyl-[Glu](2)  (cytosol)
   Genes: 1151207.3.2381_11_19.peg

8. Formate-Tetrahydrofolate Ligase, EC 6.3.2.17
   ATP + Formate + 5,6,7,8-Tetrahydrofolate -> 10-Formyltetrahydrofolate + ADP + phosphate  (cytosol)
   Genes: QA9_RS08825

9. Folylpolyglutamate Synthetase (10Fthf), EC 6.3.2.17
   10-Formyltetrahydrofolate + ATP + 4 L-glutamate -> 10-formyltetrahydrofolate-[Glu](5) + ADP + 3 H2O + H+ + phosphate  (cytosol)
   Genes: QA9_RS13025 and QA9_RS13025

10. Methenyltetrahydrofolate Cyclohydrolase, EC 3.5.4.9
   H2O + 5,10-Methenyltetrahydrofolate <-> 10-Formyltetrahydrofolate + H+  (cytosol)
   Genes: QA9_RS08825 or (QA9_RS07990 and QA9_RS07990)

11. dihydropteroate synthase, EC 2.5.1.15
   2-Amino-4-hydroxy-6-hydroxymethyl-7,8-dihydropteridine diphosphate + 4-Aminobenzoate -> Dihydropteroate + Diphosphate  (cytosol)
   Genes: 1151207.3.2714.peg

12. alkaline phosphatase (Dihydroneopterin), EC 3.1.3.1
   7,8-dihydroneopterin 3-triphosphate(4-) + 3 H2O -> Dihydroneopterin + 2 H+ + 3 phosphate  (cytosol)
   Genes: QA9_RS13145

13. dihydroneopterin aldolase, EC 4.1.2.25
   Dihydroneopterin -> 2-Amino-4-hydroxy-6-hydroxymethyl-7,8-dihydropteridine + glycolaldehyde  (cytosol)
   Genes: 1151207.3.2718_7.peg

14. 2-amino-4-hydroxy-6-hydroxymethyldihydropteridine diphosphokinase, EC 2.7.6.3
   2-Amino-4-hydroxy-6-hydroxymethyl-7,8-dihydropteridine + ATP -> 2-Amino-4-hydroxy-6-hydroxymethyl-7,8-dihydropteridine diphosphate + AMP + H+  (cytosol)
   Genes: 1151207.3.2717.peg

15. Meso-diaminopimelate D-dehydrogenase, EC 1.4.1.16
   meso-2,6-Diaminoheptanedioate + H2O + NADP+ <-> H+ + L-2-Amino-6-oxopimelate + NADPH + Ammonium  (cytosol)
   Genes: 1151207.3.1335.peg

16. 5-Formethyltetrahydrofolate Cyclo-Ligase, EC 6.3.3.2
   5-formyltetrahydrofolate(2-) + ATP -> ADP + 5,10-Methenyltetrahydrofolate + phosphate  (cytosol)
   Genes: QA9_RS12615

17. Methylenetetrahydrofolate Dehydrogenase (NADP), EC 1.5.1.5
   5,10-Methylenetetrahydrofolate + NADP+ <-> 5,10-Methenyltetrahydrofolate + NADPH  (cytosol)
   Genes: QA9_RS07990 and QA9_RS07990

18. methylenetetrahydrofolate reductase NADPH2, EC 1.5.1.20
   5-Methyltetrahydrofolate + NADP+ <-> 2 H+ + 5,10-Methylenetetrahydrofolate + NADPH  (cytosol)

19. GTP 7, 8-8, 9-Dihydrolase, EC 3.5.4.16
   GTP + H2O -> Formamidopyrimidine nucleoside triphosphate  (cytosol)
   Genes: QA9_RS14730

20. Formamidopyrimidine Nucleoside Triphosphate 7, 8-8, 9-Dihydrolase, EC 3.5.4.16
   Formamidopyrimidine nucleoside triphosphate + H2O -> 2,5-Diaminopyrimidine nucleoside triphosphate + Formate + H+  (cytosol)
   Genes: QA9_RS14730

21. GTP 7, 8-8, 9-Dihydrolase, EC 3.5.4.16
   2,5-Diaminopyrimidine nucleoside triphosphate -> 2,5-Diamino-6-(5-triphosphoryl-3,4-trihydroxy-2-oxopentyl)- amino-4-oxopyrimidine  (cytosol)
   Genes: QA9_RS14730

22. 2-Amino-4-Hydroxy-6- (Erythro-1, 2, 3-Trihydroxypropyl) Dihydropteridine Triphosphate 7, 8-8, 9-Dihydrolase, EC 3.5.4.16
   7,8-dihydroneopterin 3-triphosphate(4-) + H2O -> 2,5-Diamino-6-(5-triphosphoryl-3,4-trihydroxy-2-oxopentyl)- amino-4-oxopyrimidine  (cytosol)
   Genes: QA9_RS14730